incomplete reductive TCA cycle in an organism or community that the file does not name
Subsystem of ecoli_k12_genome (kshitijtandon/fisabio-gapseq-workshop), a genome-scale metabolic model of an organism or community that the file does not name. It holds 15 reactions and 13 genes.

- NAD + L-Malate <-> H+ + NADH + Oxaloacetate in the cytosol. (S)-malate:NAD+ oxidoreductase (EC 1.1.1.37), encoded by NP_417703.1.
- L-Malate <-> H2O + Fumarate in the cytosol. (S)-malate hydro-lyase (fumarate-forming) (EC 4.2.1.2), encoded by NP_416128.1 or NP_416129.1 or NP_418546.1 or NP_418562.4.
- Fumarate + Menaquinol 8 -> Succinate + Menaquinone 8 in the cytosol. fumarate reductase (EC 1.3.5.1), encoded by (NP_415251.1 or NP_415252.1 or NP_418578.1) and NP_418575.1 and NP_418576.1.
- ATP + CoA + Succinate <-> Phosphate + ADP + Succinyl-CoA in the cytosol. Succinate:CoA ligase (ADP-forming) (EC 6.2.1.5), encoded by NP_415256.1 and NP_415257.1.
- H+ + CO2 + Succinyl-CoA + 2 Reducedferredoxin <-> 2-Oxoglutarate + CoA + 2 Oxidizedferredoxin in the cytosol. 2-oxoglutarate synthase (EC 1.2.7.3, 1.2.7.9), no gene assigned.
- H+ + CO2 + Acetyl-CoA + 2 Reducedferredoxin <-> Pyruvate + CoA + 2 Oxidizedferredoxin in the cytosol. pyruvate ferredoxin oxidoreductase (EC 1.2.7.1), no gene assigned.
- Pyruvate + ATP + H2CO3 -> Phosphate + H+ + ADP + Oxaloacetate in the cytosol. Pyruvate:carbon-dioxide ligase (ADP-forming) (EC 6.4.1.1), no gene assigned.
- 2 H+ + Pyruvate + CoA + FMN -> CO2 + Acetyl-CoA + FMNH2 in the cytosol. PDH2 (EC 1.2.7.1, 1.2.7.2), no gene assigned.
- CoA + 2-Oxobutyrate + 2 Oxidizedferredoxin -> H+ + CO2 + Propionyl-CoA + 2 Reducedferredoxin in the cytosol. 2-oxobutanoate:ferredoxin 2-oxidoreductase (CoA-propionylating) (EC 1.2.7.1, 1.2.7.2), no gene assigned.
- Succinate + Ubiquinone-8 -> Fumarate + Ubiquinol-8 in the cytosol. fumarate reductase complex (i.e. FRD, involved in anaerobic respiration, repressed in aerobic respiration) (EC 1.3.5.1), encoded by (NP_415251.1 or NP_415252.1 or NP_417069.1 or NP_418578.1) and NP_418575.1 and NP_418576.1.
- Fumarate + 2-Demethylmenaquinol 8 -> Succinate + 2-Demethylmenaquinone 8 in the cytosol. fumarate reductase (EC 1.3.5.1), encoded by (NP_415251.1 or NP_415252.1 or NP_418578.1) and NP_418575.1 and NP_418576.1.
- Succinate + Ubiquinone-6 -> Fumarate + Ubiquinol-6 in the cytosol. Succinic dehydrogenase (EC 1.3.5.1), encoded by (NP_415251.1 or NP_415252.1 or NP_417069.1 or NP_418578.1) and NP_418575.1 and NP_418576.1.
- Fumarate [cytosol] + mql7 [extracellular space] <-> Succinate [cytosol] + Menaquinone 7 [extracellular space]. succinate dehydrogenase (menaquinol 7:0 proton) (EC 1.3.5.1), encoded by (NP_415251.1 or NP_415252.1 or NP_418578.1) and NP_418575.1 and NP_418576.1.
- Fumarate [cytosol] + methymenaquinol 7 [extracellular space] -> Succinate [cytosol] + methylmenaquinone 7 [extracellular space]. succinate dehydrogenase (methylmenaquinol 7: 0proton) (EC 1.3.5.1), encoded by (NP_415251.1 or NP_415252.1 or NP_418578.1) and NP_418575.1 and NP_418576.1.
- H+ + ATP + CoA + Itaconate <-> Phosphate + ADP + Itaconyl-CoA in the cytosol. Itaconate:CoA ligase (ADP-forming) (EC 6.2.1.5), encoded by NP_415256.1 and NP_415257.1.

Genes: NP_417703.1, NP_415256.1, NP_415257.1, NP_416128.1, NP_416129.1, NP_418546.1, NP_418562.4, NP_415251.1, NP_415252.1, NP_418578.1, NP_418575.1, NP_418576.1, NP_417069.1